fatty acid beta-oxidation VI (peroxisome) in an organism or community that the file does not name
Subsystem of 4_gapfilling_aucome (AuReMe/MeneVal), a genome-scale metabolic model of an organism or community that the file does not name. It holds 4 reactions and 10 genes.

- a 2,3,4-saturated fatty acid + CoA + ATP => a 2,3,4-saturated fatty acyl CoA + diphosphate + AMP in the cytosol. 2,3,4-saturated fatty acyl-CoA synthetase, encoded by (c2209) or (c3109).
- a (2E)-2-enoyl-CoA + H2O => a 2,3,4-saturated (3S)-3-hydroxyacyl-CoA in the cytosol. Putative crotonase, encoded by (c2886) or (c4793) or (c5301) or (c5023).
- a 2,3,4-saturated (3S)-3-hydroxyacyl-CoA + NAD+ => NADH + a 2,3,4-saturated 3-oxoacyl-CoA + H+ in the cytosol. (S)-3-hydroxyacyl-CoA:NAD+ oxidoreductase, encoded by (c2886) or (c4793) or (c2467).
- CoA + a 2,3,4-saturated 3-oxoacyl-CoA => a 2,3,4-saturated fatty acyl CoA + acetyl-CoA in the cytosol. Probable 3-ketoacyl-CoA thiolase, encoded by (c4792) or (c2887) or (c2767).

Genes: c2209, c3109, c2886, c4793, c5301, c5023, c4792, c2887, c2767, c2467